Pathway: Biosynthesis of secondary metabolites - Microcystis sp. BLCC-F210 (part 1 of 2)
KEGG pathway mibl01110
Organism: Microcystis sp. BLCC-F210 (Prokaryotes > Bacteria > Cyanobacteriota > Microcystis)
Genes are placed on KEGG's reference pathway by orthology. The organism may not use every step.
Only part of this genome's gene assignments is listed here.
Class: Pathway map

## Valine/isoleucine biosynthesis, pyruvate => valine / 2-oxobutanoate => isoleucine (module M00019, complete in this genome)
(1) Pyruvate <=> (S)-2-Acetolactate. (S)-2-Acetolactate + CO2 <=> 2 Pyruvate (R00226, EC 2.2.1.6). Catalysed by acetolactate synthase I/III small subunit: ilvN (ACE3JL_11865).
(2) (S)-2-Acetolactate <=> 3-Hydroxy-3-methyl-2-oxobutanoic acid (R05071, EC 1.1.1.86). Catalysed by ketol-acid reductoisomerase: ilvC (ACE3JL_19260).
(3) 3-Hydroxy-3-methyl-2-oxobutanoic acid <=> (R)-2,3-Dihydroxy-3-methylbutanoate. (R)-2,3-Dihydroxy-3-methylbutanoate + NADP+ <=> 3-Hydroxy-3-methyl-2-oxobutanoic acid + NADPH + H+ (R04440, EC 1.1.1.86). Catalysed by ketol-acid reductoisomerase: ilvC.
* Alternative to steps 2-3: (S)-2-Acetolactate => (R)-2,3-Dihydroxy-3-methylbutanoate. (R)-2,3-Dihydroxy-3-methylbutanoate + NADP+ <=> (S)-2-Acetolactate + NADPH + H+ (R04439, EC 1.1.1.86). Catalysed by ketol-acid reductoisomerase: ilvC.
(4) (R)-2,3-Dihydroxy-3-methylbutanoate <=> 3-Methyl-2-oxobutanoic acid. (R)-2,3-Dihydroxy-3-methylbutanoate <=> 3-Methyl-2-oxobutanoic acid + H2O (R04441, EC 4.2.1.9). Catalysed by dihydroxy-acid dehydratase: ilvD (ACE3JL_21665).
(5) 3-Methyl-2-oxobutanoic acid <=> L-Valine. Reaction R01214.
(6) New starting compound: 2-Oxobutanoate <=> (S)-2-Aceto-2-hydroxybutanoate. Pyruvate + 2-Oxobutanoate <=> (S)-2-Aceto-2-hydroxybutanoate + CO2 (R08648, EC 2.2.1.6). Catalysed by acetolactate synthase I/III small subunit: ilvN.
(7) (S)-2-Aceto-2-hydroxybutanoate <=> (R)-3-Hydroxy-3-methyl-2-oxopentanoate (R05069, EC 1.1.1.86). Catalysed by ketol-acid reductoisomerase: ilvC.
(8) (R)-3-Hydroxy-3-methyl-2-oxopentanoate <=> (R)-2,3-Dihydroxy-3-methylpentanoate. (R)-2,3-Dihydroxy-3-methylpentanoate + NADP+ <=> (R)-3-Hydroxy-3-methyl-2-oxopentanoate + NADPH + H+ (R05068, EC 1.1.1.86). Catalysed by ketol-acid reductoisomerase: ilvC.
(9) (R)-2,3-Dihydroxy-3-methylpentanoate <=> (S)-3-Methyl-2-oxopentanoic acid. (R)-2,3-Dihydroxy-3-methylpentanoate <=> (S)-3-Methyl-2-oxopentanoic acid + H2O (R05070, EC 4.2.1.9). Catalysed by dihydroxy-acid dehydratase: ilvD.
(10) (S)-3-Methyl-2-oxopentanoic acid <=> L-Isoleucine. Reaction R02199.

## C5 isoprenoid biosynthesis, non-mevalonate pathway (module M00096, complete in this genome)
(1) D-Glyceraldehyde 3-phosphate + Pyruvate <=> 1-Deoxy-D-xylulose 5-phosphate. Pyruvate + D-Glyceraldehyde 3-phosphate <=> 1-Deoxy-D-xylulose 5-phosphate + CO2 (R05636, EC 2.2.1.7). Catalysed by 1-deoxy-D-xylulose-5-phosphate synthase: dxs (ACE3JL_15530).
(2) 1-Deoxy-D-xylulose 5-phosphate <=> 2-C-Methyl-D-erythritol 4-phosphate. 2-C-Methyl-D-erythritol 4-phosphate + NADP+ <=> 1-Deoxy-D-xylulose 5-phosphate + NADPH + H+ (R05688, EC 1.1.1.267). Catalysed by 1-deoxy-D-xylulose-5-phosphate reductoisomerase: dxr (ACE3JL_13615).
(3) 2-C-Methyl-D-erythritol 4-phosphate <=> 4-(Cytidine 5'-diphospho)-2-C-methyl-D-erythritol. 2-C-Methyl-D-erythritol 4-phosphate + CTP <=> 4-(Cytidine 5'-diphospho)-2-C-methyl-D-erythritol + Diphosphate (R05633, EC 2.7.7.60). Catalysed by 2-C-methyl-D-erythritol 4-phosphate cytidylyltransferase: ispD (ACE3JL_10535).
(4) 4-(Cytidine 5'-diphospho)-2-C-methyl-D-erythritol <=> 2-Phospho-4-(cytidine 5'-diphospho)-2-C-methyl-D-erythritol. 4-(Cytidine 5'-diphospho)-2-C-methyl-D-erythritol + ATP <=> 2-Phospho-4-(cytidine 5'-diphospho)-2-C-methyl-D-erythritol + ADP (R05634, EC 2.7.1.148). Catalysed by 4-diphosphocytidyl-2-C-methyl-D-erythritol kinase: ispE (ACE3JL_06870).
(5) 2-Phospho-4-(cytidine 5'-diphospho)-2-C-methyl-D-erythritol <=> 2-C-Methyl-D-erythritol 2,4-cyclodiphosphate. 2-Phospho-4-(cytidine 5'-diphospho)-2-C-methyl-D-erythritol <=> 2-C-Methyl-D-erythritol 2,4-cyclodiphosphate + CMP (R05637, EC 4.6.1.12). Catalysed by 2-C-methyl-D-erythritol 2,4-cyclodiphosphate synthase: ispF (ACE3JL_18130).
(6) 2-C-Methyl-D-erythritol 2,4-cyclodiphosphate <=> 1-Hydroxy-2-methyl-2-butenyl 4-diphosphate. 2-C-Methyl-D-erythritol 2,4-cyclodiphosphate + 2 Reduced ferredoxin <=> 1-Hydroxy-2-methyl-2-butenyl 4-diphosphate + H2O + 2 Oxidized ferredoxin (R08689, EC 1.17.7.1). Catalysed by (E)-4-hydroxy-3-methylbut-2-enyl-diphosphate synthase: ispG (ACE3JL_16170). Alternatively: 1-Hydroxy-2-methyl-2-butenyl 4-diphosphate + H2O + Oxidized flavodoxin <=> 2-C-Methyl-D-erythritol 2,4-cyclodiphosphate + Reduced flavodoxin (R10859, EC 1.17.7.3). Catalysed by (E)-4-hydroxy-3-methylbut-2-enyl-diphosphate synthase: ispG.
(7) 1-Hydroxy-2-methyl-2-butenyl 4-diphosphate <=> Isopentenyl diphosphate. Reaction R05884.
(8) Isopentenyl diphosphate <=> Dimethylallyl diphosphate (R01123, EC 5.3.3.2). Catalysed by isopentenyl-diphosphate Delta-isomerase: fni (ACE3JL_11045).

## Heme biosynthesis, plants and bacteria, glutamate => heme (module M00121, complete in this genome)
(1) L-Glutamate <=> L-Glutamyl-tRNA(Glu). tRNA(Glu) + L-Glutamate + ATP <=> L-Glutamyl-tRNA(Glu) + Diphosphate + AMP (R05578, EC 6.1.1.17). Catalysed by glutamyl-tRNA synthetase: gltX (ACE3JL_04970).
(2) L-Glutamyl-tRNA(Glu) <=> (S)-4-Amino-5-oxopentanoate. Reaction R04109.
(3) (S)-4-Amino-5-oxopentanoate <=> 5-Aminolevulinate. Reaction R02272.
(4) 5-Aminolevulinate <=> Porphobilinogen. 2 5-Aminolevulinate <=> Porphobilinogen + 2 H2O (R00036, EC 4.2.1.24). Catalysed by porphobilinogen synthase: hemB (ACE3JL_06990), hemB (ACE3JL_16395).
(5) Porphobilinogen <=> Hydroxymethylbilane. 4 Porphobilinogen + H2O <=> Hydroxymethylbilane + 4 Ammonia (R00084, EC 2.5.1.61). Catalysed by hydroxymethylbilane synthase: hemC (ACE3JL_06165).
(6) Hydroxymethylbilane <=> Uroporphyrinogen III. Hydroxymethylbilane <=> Uroporphyrinogen III + H2O (R03165, EC 4.2.1.75). Catalysed by uroporphyrinogen III methyltransferase / synthase: cobA (ACE3JL_18205).
(7) Uroporphyrinogen III <=> Coproporphyrinogen III. Uroporphyrinogen III <=> Coproporphyrinogen III + 4 CO2 (R03197, EC 4.1.1.37). Catalysed by uroporphyrinogen decarboxylase: hemE (ACE3JL_03710).
(8) Coproporphyrinogen III <=> Protoporphyrinogen IX. Coproporphyrinogen III + Oxygen <=> Protoporphyrinogen IX + 2 CO2 + 2 H2O (R03220, EC 1.3.3.3). Catalysed by coproporphyrinogen III oxidase: hemF (ACE3JL_17725).
(9) Protoporphyrinogen IX => Protoporphyrin. Protoporphyrinogen IX + 3 Acceptor <=> Protoporphyrin + 3 Reduced acceptor (R12605, EC 1.3.99.-). Catalysed by protoporphyrinogen IX oxidase: hemJ (ACE3JL_18805).
(10) Protoporphyrin <=> Heme. Reaction R00310.

## Lysine biosynthesis, DAP aminotransferase pathway, aspartate => lysine (module M00527, complete in this genome)
(1) L-Aspartate <=> 4-Phospho-L-aspartate. Reaction R00480.
(2) 4-Phospho-L-aspartate <=> L-Aspartate 4-semialdehyde. Reaction R02291.
(3) L-Aspartate 4-semialdehyde <=> (2S,4S)-4-Hydroxy-2,3,4,5-tetrahydrodipicolinate. L-Aspartate 4-semialdehyde + Pyruvate <=> (2S,4S)-4-Hydroxy-2,3,4,5-tetrahydrodipicolinate + H2O (R10147, EC 4.3.3.7). Catalysed by 4-hydroxy-tetrahydrodipicolinate synthase: dapA (ACE3JL_15550).
(4) (2S,4S)-4-Hydroxy-2,3,4,5-tetrahydrodipicolinate <=> 2,3,4,5-Tetrahydrodipicolinate. 2,3,4,5-Tetrahydrodipicolinate + NAD+ + H2O <=> (2S,4S)-4-Hydroxy-2,3,4,5-tetrahydrodipicolinate + NADH + H+ (R04198, EC 1.17.1.8). Catalysed by 4-hydroxy-tetrahydrodipicolinate reductase: dapB (ACE3JL_10310). Alternatively: 2,3,4,5-Tetrahydrodipicolinate + NADP+ + H2O <=> (2S,4S)-4-Hydroxy-2,3,4,5-tetrahydrodipicolinate + NADPH + H+ (R04199, EC 1.17.1.8). Catalysed by 4-hydroxy-tetrahydrodipicolinate reductase: dapB.
(5) 2,3,4,5-Tetrahydrodipicolinate <=> LL-2,6-Diaminoheptanedioate. Reaction R07613.
(6) LL-2,6-Diaminoheptanedioate <=> meso-2,6-Diaminoheptanedioate (R02735, EC 5.1.1.7). Catalysed by diaminopimelate epimerase: dapF (ACE3JL_14005).
(7) meso-2,6-Diaminoheptanedioate <=> L-Lysine. Reaction R00451.

## Tryptophan biosynthesis, chorismate => tryptophan (module M00023, complete in this genome)
(1) Chorismate <=> Anthranilate. Chorismate + Ammonia <=> Anthranilate + Pyruvate + H2O (R00985, EC 4.1.3.27). Catalysed by anthranilate synthase component I: trpE (ACE3JL_02485). Alternatively: Chorismate + L-Glutamine <=> Anthranilate + Pyruvate + L-Glutamate (R00986, EC 4.1.3.27). Catalysed by anthranilate synthase component I: trpE.
(2) Anthranilate <=> N-(5-Phospho-D-ribosyl)anthranilate. Reaction R01073.
(3) N-(5-Phospho-D-ribosyl)anthranilate <=> 1-(2-Carboxyphenylamino)-1-deoxy-D-ribulose 5-phosphate. Reaction R03509.
(4) 1-(2-Carboxyphenylamino)-1-deoxy-D-ribulose 5-phosphate <=> Indoleglycerol phosphate. Reaction R03508.
(5) Indoleglycerol phosphate <=> L-Tryptophan. L-Serine + Indoleglycerol phosphate <=> L-Tryptophan + D-Glyceraldehyde 3-phosphate + H2O (R02722, EC 4.2.1.20). Catalysed by tryptophan synthase alpha chain: trpA (ACE3JL_01590).

## C10-C20 isoprenoid biosynthesis, bacteria (module M00364, complete in this genome)
(1) Dimethylallyl diphosphate + Isopentenyl diphosphate <=> Geranyl diphosphate. Dimethylallyl diphosphate + Isopentenyl diphosphate <=> Diphosphate + Geranyl diphosphate (R01658, EC 2.5.1.1). Catalysed by geranylgeranyl diphosphate synthase, type II: crtE (ACE3JL_20995).
(2) Geranyl diphosphate + Isopentenyl diphosphate <=> trans,trans-Farnesyl diphosphate. Geranyl diphosphate + Isopentenyl diphosphate <=> Diphosphate + trans,trans-Farnesyl diphosphate (R02003, EC 2.5.1.10). Catalysed by geranylgeranyl diphosphate synthase, type II: crtE.
(3) trans,trans-Farnesyl diphosphate + Isopentenyl diphosphate <=> Geranylgeranyl diphosphate. trans,trans-Farnesyl diphosphate + Isopentenyl diphosphate <=> Diphosphate + Geranylgeranyl diphosphate (R02061, EC 2.5.1.29). Catalysed by geranylgeranyl diphosphate synthase, type II: crtE.

## Ornithine-ammonia cycle (module M00978, complete in this genome)
(1) Ammonia <=> L-Glutamine. Reaction R00253.
(2) L-Glutamine <=> Carbamoyl phosphate. 2 ATP + L-Glutamine + HCO3- + H2O <=> 2 ADP + Orthophosphate + L-Glutamate + Carbamoyl phosphate (R00575, EC 6.3.5.5). Catalysed by carbamoyl-phosphate synthase large subunit: carB (ACE3JL_11735); carbamoyl-phosphate synthase small subunit: carA (ACE3JL_08665).
(3) Carbamoyl phosphate <=> L-Citrulline. Carbamoyl phosphate + L-Ornithine <=> Orthophosphate + L-Citrulline (R01398, EC 2.1.3.3). Catalysed by ornithine carbamoyltransferase: argF (ACE3JL_17460).
(4) L-Citrulline <=> N-(L-Arginino)succinate. Reaction R01954.
(5) N-(L-Arginino)succinate <=> L-Arginine. N-(L-Arginino)succinate <=> Fumarate + L-Arginine (R01086, EC 4.3.2.1). Catalysed by argininosuccinate lyase: argH (ACE3JL_02270).
(6) L-Arginine <=> CO2 + Ammonia. Reaction R13308.

## Cysteine biosynthesis, serine => cysteine (module M00021, complete in this genome)
(1) L-Serine <=> O-Acetyl-L-serine. L-Serine + Acetyl-CoA <=> O-Acetyl-L-serine + CoA (R00586, EC 2.3.1.30). Catalysed by serine O-acetyltransferase: cysE (ACE3JL_23420).
(2) O-Acetyl-L-serine + Hydrogen sulfide <=> L-Cysteine. O-Acetyl-L-serine + Hydrogen sulfide <=> L-Cysteine + Acetate (R00897, EC 2.5.1.47). Catalysed by cysteine synthase: cysK (ACE3JL_14715).

## Leucine biosynthesis, 2-oxoisovalerate => 2-oxoisocaproate (module M00432, complete in this genome)
(1) 3-Methyl-2-oxobutanoic acid + Acetyl-CoA <=> alpha-Isopropylmalate. Reaction R01213.
(2) alpha-Isopropylmalate <=> (2R,3S)-3-Isopropylmalate. alpha-Isopropylmalate <=> 2-Isopropylmaleate + H2O (R03968, EC 4.2.1.33). Catalysed by 3-isopropylmalate/(R)-2-methylmalate dehydratase large subunit: leuC (ACE3JL_15270); 3-isopropylmalate/(R)-2-methylmalate dehydratase small subunit: leuD (ACE3JL_20495). Then: (2R,3S)-3-Isopropylmalate <=> 2-Isopropylmaleate + H2O (R04001, EC 4.2.1.33). Catalysed by 3-isopropylmalate/(R)-2-methylmalate dehydratase large subunit: leuC; 3-isopropylmalate/(R)-2-methylmalate dehydratase small subunit: leuD.
(3) (2R,3S)-3-Isopropylmalate => 4-Methyl-2-oxopentanoate. Reaction R04426 then R01652.

## Zeaxanthin biosynthesis, lycopene => beta-carotene => zeaxanthin (module M01045, complete in this genome)
(1) Lycopene <=> gamma-Carotene. Reaction R05341.
(2) gamma-Carotene <=> beta-Carotene. Reaction R03824.
(3) beta-Carotene <=> beta-Cryptoxanthin. beta-Carotene + 2 Reduced ferredoxin + H+ + Oxygen <=> beta-Cryptoxanthin + 2 Oxidized ferredoxin + H2O (R07558, EC 1.14.13.-). Catalysed by beta-carotene hydroxylase: crtR (ACE3JL_15420).
(4) beta-Cryptoxanthin <=> Zeaxanthin. beta-Cryptoxanthin + 2 Reduced ferredoxin + H+ + Oxygen <=> Zeaxanthin + 2 Oxidized ferredoxin + H2O (R07559, EC 1.14.13.-). Catalysed by beta-carotene hydroxylase: crtR.

## Histidine biosynthesis, PRPP => histidine (module M00026, partly present)
(1) 5-Phospho-alpha-D-ribose 1-diphosphate <=> 1-(5-Phospho-D-ribosyl)-ATP. 1-(5-Phospho-D-ribosyl)-ATP + Diphosphate <=> ATP + 5-Phospho-alpha-D-ribose 1-diphosphate (R01071, EC 2.4.2.17). Catalysed by ATP phosphoribosyltransferase: hisG (ACE3JL_12205).
(2) 1-(5-Phospho-D-ribosyl)-ATP <=> Phosphoribosyl-AMP. 1-(5-Phospho-D-ribosyl)-ATP + H2O <=> Phosphoribosyl-AMP + Diphosphate (R04035, EC 3.6.1.31). Catalysed by phosphoribosyl-AMP cyclohydrolase / phosphoribosyl-ATP pyrophosphohydrolase: hisIE (ACE3JL_23690).
(3) Phosphoribosyl-AMP <=> 5-(5-Phospho-D-ribosylaminoformimino)-1-(5-phosphoribosyl)-imidazole-4-carboxamide. Phosphoribosyl-AMP + H2O <=> 5-(5-Phospho-D-ribosylaminoformimino)-1-(5-phosphoribosyl)-imidazole-4-carboxamide (R04037, EC 3.5.4.19). Catalysed by phosphoribosyl-AMP cyclohydrolase / phosphoribosyl-ATP pyrophosphohydrolase: hisIE.
(4) 5-(5-Phospho-D-ribosylaminoformimino)-1-(5-phosphoribosyl)-imidazole-4-carboxamide <=> N-(5'-Phospho-D-1'-ribulosylformimino)-5-amino-1-(5''-phospho-D-ribosyl)-4-imidazolecarboxamide. Reaction R04640.
(5) N-(5'-Phospho-D-1'-ribulosylformimino)-5-amino-1-(5''-phospho-D-ribosyl)-4-imidazolecarboxamide <=> D-erythro-1-(Imidazol-4-yl)glycerol 3-phosphate. N-(5'-Phospho-D-1'-ribulosylformimino)-5-amino-1-(5''-phospho-D-ribosyl)-4-imidazolecarboxamide + L-Glutamine <=> D-erythro-1-(Imidazol-4-yl)glycerol 3-phosphate + 1-(5'-Phosphoribosyl)-5-amino-4-imidazolecarboxamide + L-Glutamate (R04558, EC 4.3.2.10). Catalysed by imidazole glycerol-phosphate synthase subunit HisF: hisF (ACE3JL_03595); imidazole glycerol-phosphate synthase subunit HisH: hisH (ACE3JL_01825).
(6) D-erythro-1-(Imidazol-4-yl)glycerol 3-phosphate <=> 3-(Imidazol-4-yl)-2-oxopropyl phosphate. Reaction R03457.
(7) 3-(Imidazol-4-yl)-2-oxopropyl phosphate <=> L-Histidinol phosphate. L-Histidinol phosphate + 2-Oxoglutarate <=> 3-(Imidazol-4-yl)-2-oxopropyl phosphate + L-Glutamate (R03243, EC 2.6.1.9). Catalysed by histidinol-phosphate aminotransferase: hisC (ACE3JL_16165).
(8) L-Histidinol phosphate <=> L-Histidinol. Reaction R03013.
(9) L-Histidinol <=> L-Histidinal. L-Histidinol + NAD+ <=> L-Histidinal + NADH + H+ (R03012, EC 1.1.1.23). Catalysed by histidinol dehydrogenase: hisD (ACE3JL_02610), hisD (ACE3JL_14115).
(10) L-Histidinal <=> L-Histidine. L-Histidinal + H2O + NAD+ <=> L-Histidine + NADH + H+ (R01163, EC 1.1.1.23). Catalysed by histidinol dehydrogenase: hisD.

## Phylloquinone biosynthesis, chorismate (+ phytyl-PP) => phylloquinol (module M00932, partly present)
(1) Chorismate <=> Isochorismate (R01717, EC 5.4.4.2). Catalysed by menaquinone-specific isochorismate synthase: ACE3JL_00620.
(2) Isochorismate <=> 2-Succinyl-5-enolpyruvyl-6-hydroxy-3-cyclohexene-1-carboxylate. Isochorismate + 2-Oxoglutarate <=> 2-Succinyl-5-enolpyruvyl-6-hydroxy-3-cyclohexene-1-carboxylate + CO2 (R08165, EC 2.2.1.9). Catalysed by 2-succinyl-5-enolpyruvyl-6-hydroxy-3-cyclohexene-1-carboxylate synthase: menD (ACE3JL_21105).
(3) 2-Succinyl-5-enolpyruvyl-6-hydroxy-3-cyclohexene-1-carboxylate <=> (1R,6R)-6-Hydroxy-2-succinylcyclohexa-2,4-diene-1-carboxylate. Reaction R08166.
(4) (1R,6R)-6-Hydroxy-2-succinylcyclohexa-2,4-diene-1-carboxylate <=> 2-Succinylbenzoate. Reaction R04031.
(5) 2-Succinylbenzoate <=> 2-Succinylbenzoyl-CoA. Reaction R04030.
(6) 2-Succinylbenzoyl-CoA <=> 1,4-Dihydroxy-2-naphthoyl-CoA. 2-Succinylbenzoyl-CoA <=> 1,4-Dihydroxy-2-naphthoyl-CoA + H2O (R07263, EC 4.1.3.36). Catalysed by naphthoate synthase: menB (ACE3JL_05835).
(7) 1,4-Dihydroxy-2-naphthoyl-CoA <=> 1,4-Dihydroxy-2-naphthoate. 1,4-Dihydroxy-2-naphthoyl-CoA + H2O <=> 1,4-Dihydroxy-2-naphthoate + CoA (R07262, EC 3.1.2.28). Catalysed by 1,4-dihydroxy-2-naphthoyl-CoA hydrolase: ACE3JL_13630.
(8) 1,4-Dihydroxy-2-naphthoate => 2-Carboxy-1,4-naphthoquinone. Reaction R12254.
(9) 2-Carboxy-1,4-naphthoquinone + Phytyl diphosphate <=> 2-Phytyl-1,4-naphthoquinone. Phytyl diphosphate + 2-Carboxy-1,4-naphthoquinone <=> 2-Phytyl-1,4-naphthoquinone + Diphosphate + CO2 (R12255, EC 2.5.1.130). Catalysed by 2-carboxy-1,4-naphthoquinone phytyltransferase: menA (ACE3JL_03515).
(10) 2-Phytyl-1,4-naphthoquinone <=> Demethylphylloquinol. Reaction R11061.
(11) Demethylphylloquinol <=> Phylloquinol. Demethylphylloquinol + S-Adenosyl-L-methionine <=> Phylloquinol + S-Adenosyl-L-homocysteine (R04994, EC 2.1.1.329). Catalysed by demethylphylloquinol methyltransferase: ubiE (ACE3JL_22560).

## Shikimate pathway, phosphoenolpyruvate + erythrose-4P => chorismate (module M00022, partly present)
(1) Phosphoenolpyruvate + D-Erythrose 4-phosphate <=> 2-Dehydro-3-deoxy-D-arabino-heptonate 7-phosphate. Phosphoenolpyruvate + D-Erythrose 4-phosphate + H2O <=> 2-Dehydro-3-deoxy-D-arabino-heptonate 7-phosphate + Orthophosphate (R01826, EC 2.5.1.54). Catalysed by 3-deoxy-7-phosphoheptulonate synthase: aroF (ACE3JL_10910).
(2) 2-Dehydro-3-deoxy-D-arabino-heptonate 7-phosphate <=> 3-Dehydroquinate. 2-Dehydro-3-deoxy-D-arabino-heptonate 7-phosphate <=> 3-Dehydroquinate + Orthophosphate (R03083, EC 4.2.3.4). Catalysed by 3-dehydroquinate synthase: aroB (ACE3JL_09735).
(3) 3-Dehydroquinate <=> 3-Dehydroshikimate. 3-Dehydroquinate <=> 3-Dehydroshikimate + H2O (R03084, EC 4.2.1.10). Catalysed by 3-dehydroquinate dehydratase II: aroQ (ACE3JL_17420).
(4) 3-Dehydroshikimate <=> Shikimate. Reaction R02413.
(5) Shikimate <=> Shikimate 3-phosphate. Reaction R02412.
(6) Shikimate 3-phosphate <=> 5-O-(1-Carboxyvinyl)-3-phosphoshikimate. Phosphoenolpyruvate + Shikimate 3-phosphate <=> Orthophosphate + 5-O-(1-Carboxyvinyl)-3-phosphoshikimate (R03460, EC 2.5.1.19). Catalysed by 3-phosphoshikimate 1-carboxyvinyltransferase: aroA (ACE3JL_17025).
(7) 5-O-(1-Carboxyvinyl)-3-phosphoshikimate <=> Chorismate. 5-O-(1-Carboxyvinyl)-3-phosphoshikimate <=> Chorismate + Orthophosphate (R01714, EC 4.2.3.5). Catalysed by chorismate synthase: aroC (ACE3JL_20125).

## Glyoxylate cycle (module M00012, partly present)
(1) Acetyl-CoA + Oxaloacetate <=> Citrate. Citrate + CoA <=> Acetyl-CoA + H2O + Oxaloacetate (R00351, EC 2.3.3.5). Catalysed by 2-methylcitrate synthase: ACE3JL_17310.
(2) Citrate <=> cis-Aconitate. Citrate <=> cis-Aconitate + H2O (R01325, EC 4.2.1.3). Catalysed by aconitate hydratase 2 / 2-methylisocitrate dehydratase: acnB (ACE3JL_12190).
(3) cis-Aconitate <=> Isocitrate. Isocitrate <=> cis-Aconitate + H2O (R01900, EC 4.2.1.3). Catalysed by aconitate hydratase 2 / 2-methylisocitrate dehydratase: acnB.
(4) Isocitrate <=> Glyoxylate. Reaction R00479.
(5) Acetyl-CoA + Glyoxylate => (S)-Malate. Reaction R00472 or R00473 then R10612.
(6) (S)-Malate <=> Oxaloacetate. (S)-Malate + NAD+ <=> Oxaloacetate + NADH + H+ (R00342, EC 1.1.1.37). Catalysed by malate dehydrogenase: mdh (ACE3JL_02715).

## Phenylalanine biosynthesis, chorismate => phenylpyruvate => phenylalanine (module M00024, partly present)
(1) Chorismate <=> Prephenate (R01715, EC 5.4.99.5). Catalysed by chorismate mutase: aroH (ACE3JL_12335).
(2) Prephenate <=> Phenylpyruvate. Prephenate <=> Phenylpyruvate + H2O + CO2 (R01373, EC 4.2.1.51). Catalysed by prephenate dehydratase: pheA (ACE3JL_11385).
(3) Phenylpyruvate <=> L-Phenylalanine. L-Phenylalanine + 2-Oxoglutarate <=> Phenylpyruvate + L-Glutamate (R00694, EC 2.6.1.9). Catalysed by histidinol-phosphate aminotransferase: hisC.

## Trehalose biosynthesis, D-glucose-1P => trehalose (module M00565, partly present)
(1) D-Glucose 1-phosphate <=> ADP-glucose. ATP + D-Glucose 1-phosphate <=> Diphosphate + ADP-glucose (R00948, EC 2.7.7.27). Catalysed by glucose-1-phosphate adenylyltransferase: ACE3JL_07650.
(2) ADP-glucose <=> Amylose. ADP-glucose + Amylose <=> ADP + Amylose (R02421, EC 2.4.1.21). Catalysed by starch synthase: glgA (ACE3JL_12265), glgA (ACE3JL_17610).
(3) Amylose <=> Starch (R02110, EC 2.4.1.18). Catalysed by 1,4-alpha-glucan branching enzyme: glgB (ACE3JL_03660).
(4) Starch <=> Maltodextrin. Reaction R11261.
(5) Maltodextrin <=> 1-alpha-D-[(1->4)-alpha-D-Glucosyl](n-1)-alpha-D-glucopyranoside. Reaction R01824.
(6) 1-alpha-D-[(1->4)-alpha-D-Glucosyl](n-1)-alpha-D-glucopyranoside <=> alpha,alpha-Trehalose. Reaction R11256.

## Further reactions
* 15-cis-Phytoene <=> 15,9'-dicis-Phytofluene. 15-cis-Phytoene + Plastoquinone <=> 15,9'-dicis-Phytofluene + Plastoquinol (R09653, EC 1.3.5.5). Catalysed by 15-cis-phytoene desaturase: pds (ACE3JL_01730).
* 15,9'-dicis-Phytofluene <=> 9,15,9'-tricis-zeta-Carotene. 15,9'-dicis-Phytofluene + Plastoquinone <=> 9,15,9'-tricis-zeta-Carotene + Plastoquinol (R09654, EC 1.3.5.5). Catalysed by 15-cis-phytoene desaturase: pds.
* 9,9'-dicis-zeta-Carotene <=> 7,9,9'-tricis-Neurosporene. 9,9'-dicis-zeta-Carotene + Quinone <=> 7,9,9'-tricis-Neurosporene + Hydroquinone (R09656, EC 1.3.5.6). Catalysed by zeta-carotene desaturase: zds (ACE3JL_15280).
* 7,9,9'-tricis-Neurosporene <=> 7,9,7',9'-tetracis-Lycopene. 7,9,9'-tricis-Neurosporene + Quinone <=> 7,9,7',9'-tetracis-Lycopene + Hydroquinone (R09658, EC 1.3.5.6). Catalysed by zeta-carotene desaturase: zds.
* 7,9,7',9'-tetracis-Lycopene <=> Lycopene (R07512, EC 5.2.1.13). Catalysed by prolycopene isomerase: crtH (ACE3JL_23885).
* all-trans-Phytofluene <=> all-trans-zeta-Carotene. all-trans-Phytofluene + Acceptor <=> all-trans-zeta-Carotene + Reduced acceptor (R04787, EC 1.3.5.5). Catalysed by 15-cis-phytoene desaturase: pds.
* all-trans-zeta-Carotene <=> all-trans-Neurosporene. all-trans-zeta-Carotene + Reduced acceptor + Oxygen <=> all-trans-Neurosporene + 2 H2O + Acceptor (R04798, EC 1.3.5.6). Catalysed by zeta-carotene desaturase: zds.
* all-trans-Neurosporene <=> Lycopene. all-trans-Neurosporene + Reduced acceptor + Oxygen <=> Lycopene + Acceptor + 2 H2O (R04800, EC 1.3.5.6). Catalysed by zeta-carotene desaturase: zds.
* Acetyl-CoA <=> Acetoacetyl-CoA. 2 Acetyl-CoA <=> CoA + Acetoacetyl-CoA (R00238, EC 2.3.1.9). Catalysed by acetyl-CoA C-acetyltransferase: phaA (ACE3JL_05575).
* D-Ribulose 1,5-bisphosphate <=> 2-Phosphoglycolate + 3-Phospho-D-glycerate. D-Ribulose 1,5-bisphosphate + Oxygen <=> 3-Phospho-D-glycerate + 2-Phosphoglycolate (R03140, EC 4.1.1.39). Catalysed by ribulose-bisphosphate carboxylase small chain: ACE3JL_02565.
* 2-Phosphoglycolate <=> Glycolate. 2-Phosphoglycolate + H2O <=> Glycolate + Orthophosphate (R01334, EC 3.1.3.18). Catalysed by phosphoglycolate phosphatase: ACE3JL_11705.
* Glycolate + Oxygen <=> Glyoxylate + Hydrogen peroxide (R00475, EC 1.1.3.15). Catalysed by glycolate dehydrogenase FAD-linked subunit: glcD (ACE3JL_09405).
* Glycine <=> L-Serine. 5,10-Methylenetetrahydrofolate + Glycine + H2O <=> Tetrahydrofolate + L-Serine (R00945, EC 2.1.2.1). Catalysed by glycine hydroxymethyltransferase: glyA (ACE3JL_09495).
* Glycine <=> Ammonia. Glycine + Tetrahydrofolate + NAD+ <=> 5,10-Methylenetetrahydrofolate + Ammonia + CO2 + NADH + H+ (R01221, EC 1.4.1.27). Catalysed by glycine cleavage system P protein (glycine dehydrogenase): gcvP (ACE3JL_10635); dihydrolipoyl dehydrogenase: lpdA (ACE3JL_11720); glycine cleavage system T protein (aminomethyltransferase): gcvT (ACE3JL_03775); glycine cleavage system H protein: gcvH (ACE3JL_19155).
* GTP <=> 2,5-Diamino-6-(5-phospho-D-ribosylamino)pyrimidin-4(3H)-one. GTP + 4 H2O <=> Formate + 2,5-Diamino-6-(5-phospho-D-ribosylamino)pyrimidin-4(3H)-one + 2 Orthophosphate (R00425, EC 3.5.4.25). Catalysed by 3,4-dihydroxy 2-butanone 4-phosphate synthase / GTP cyclohydrolase II: ribBA (ACE3JL_20375).
